Glycerophospholipid metabolism in Ruminococcaceae nov ERR2230068 (part 2 of 2)
Subsystem of AGORA2 Ruminococcaceae nov ERR2230068, a genome-scale metabolic model of Ruminococcaceae nov ERR2230068, version 2.01. It holds 133 reactions and 13 genes.

67. anteisoheptadecanoyl-glycerol-3-phosphate O-acyltransferase (G3PATAI17), EC 2.3.1.15
   fa12coa,Anteiso-C17:0 CoA Anteisoheptadecanoyl-CoA + Glycerol 3-phosphate → 1-anteisoheptadecanoyl-sn-glycerol 3-phosphate (14-methyl-hexadecanoyl, anteiso-C17) + CoA  (cytosol)
   Genes: ERR2230068.contigs.RAST.CDS.1050 and ERR2230068.contigs.RAST.CDS.1469
   MetaNetX MNXR28663

68. Lysophospholipase L1 (2-acylglycerophosphoethanolamine, n-C12:0) (LPLIPAL1E120), EC 3.1.1.5
   1-Acyl-sn-glycero-3-phosphoethanolamine (n-C12:0) + H2O → laurate + sn-Glycero-3-phosphoethanolamine + H+  (cytosol)
   Genes: ERR2230068.contigs.RAST.CDS.3492
   MetaNetX MNXR94194

69. Lysophospholipase L1 (2-acylglycerophosphoethanolamine, n-C14:0) (LPLIPAL1E140), EC 3.1.1.5
   1-Acyl-sn-glycero-3-phosphoethanolamine (n-C14:0) + H2O → sn-Glycero-3-phosphoethanolamine + H+ + tetradecanoate (n-C14:0)  (cytosol)
   Genes: ERR2230068.contigs.RAST.CDS.3492
   MetaNetX MNXR3277

70. Lysophospholipase L1 (2-acylglycerophosphoethanolamine, n-C14:1) (LPLIPAL1E141), EC 3.1.1.5
   1-Acyl-sn-glycero-3-phosphoethanolamine (n-C14:1) + H2O → sn-Glycero-3-phosphoethanolamine + H+ + tetradecenoate (n-C14:1)  (cytosol)
   Genes: ERR2230068.contigs.RAST.CDS.3492
   MetaNetX MNXR94195

71. Lysophospholipase L1 (2-acylglycerophosphoethanolamine, n-C16:0) (LPLIPAL1E160), EC 3.1.1.5
   1-Acyl-sn-glycero-3-phosphoethanolamine (n-C16:0) + H2O → sn-Glycero-3-phosphoethanolamine + H+ + Hexadecanoate (n-C16:0)  (cytosol)
   Genes: ERR2230068.contigs.RAST.CDS.3492
   MetaNetX MNXR3279

72. Lysophospholipase L1 (2-acylglycerophosphoethanolamine, n-C16:1) (LPLIPAL1E161), EC 3.1.1.5
   1-Acyl-sn-glycero-3-phosphoethanolamine (n-C16:1) + H2O → sn-Glycero-3-phosphoethanolamine + H+ + Hexadecenoate (n-C16:1)  (cytosol)
   Genes: ERR2230068.contigs.RAST.CDS.3492
   MetaNetX MNXR94196

73. Lysophospholipase L1 (2-acylglycerophosphoethanolamine, n-C18:0) (LPLIPAL1E180), EC 3.1.1.5
   1-Acyl-sn-glycero-3-phosphoethanolamine (n-C18:0) + H2O → sn-Glycero-3-phosphoethanolamine + H+ + octadecanoate (n-C18:0)  (cytosol)
   Genes: ERR2230068.contigs.RAST.CDS.3492
   MetaNetX MNXR80382

74. Lysophospholipase L1 (2-acylglycerophosphoethanolamine, n-C18:1) (LPLIPAL1E181), EC 3.1.1.5
   1-Acyl-sn-glycero-3-phosphoethanolamine (n-C18:1) + H2O → sn-Glycero-3-phosphoethanolamine + H+ + octadecenoate (n-C18:1)  (cytosol)
   Genes: ERR2230068.contigs.RAST.CDS.3492
   MetaNetX MNXR80383

75. Lysophospholipase L1 (2-acylglycerophosphoglycerol, n-C12:0) (LPLIPAL1G120), EC 3.1.1.5
   1-Acyl-sn-glycero-3-phosphoglycerol (n-C12:0) + H2O → laurate + Glycerophosphoglycerol + H+  (cytosol)
   Genes: ERR2230068.contigs.RAST.CDS.3492
   MetaNetX MNXR94197

76. Lysophospholipase L1 (2-acylglycerophosphoglycerol, n-C14:0) (LPLIPAL1G140), EC 3.1.1.5
   1-Acyl-sn-glycero-3-phosphoglycerol (n-C14:0) + H2O → Glycerophosphoglycerol + H+ + tetradecanoate (n-C14:0)  (cytosol)
   Genes: ERR2230068.contigs.RAST.CDS.3492
   MetaNetX MNXR94198

77. Lysophospholipase L1 (2-acylglycerophosphoglycerol, n-C14:1) (LPLIPAL1G141), EC 3.1.1.5
   1-Acyl-sn-glycero-3-phosphoglycerol (n-C14:1) + H2O → Glycerophosphoglycerol + H+ + tetradecenoate (n-C14:1)  (cytosol)
   Genes: ERR2230068.contigs.RAST.CDS.3492
   MetaNetX MNXR94199

78. Lysophospholipase L1 (2-acylglycerophosphoglycerol, n-C16:0) (LPLIPAL1G160), EC 3.1.1.5
   1-Acyl-sn-glycero-3-phosphoglycerol (n-C16:0) + H2O → Glycerophosphoglycerol + H+ + Hexadecanoate (n-C16:0)  (cytosol)
   Genes: ERR2230068.contigs.RAST.CDS.3492
   MetaNetX MNXR94200

79. Lysophospholipase L1 (2-acylglycerophosphoglycerol, n-C16:1) (LPLIPAL1G161), EC 3.1.1.5
   1-Acyl-sn-glycero-3-phosphoglycerol (n-C16:1) + H2O → Glycerophosphoglycerol + H+ + Hexadecenoate (n-C16:1)  (cytosol)
   Genes: ERR2230068.contigs.RAST.CDS.3492
   MetaNetX MNXR94201

80. Lysophospholipase L1 (2-acylglycerophosphoglycerol, n-C18:0) (LPLIPAL1G180), EC 3.1.1.5
   1-Acyl-sn-glycero-3-phosphoglycerol (n-C18:0) + H2O → Glycerophosphoglycerol + H+ + octadecanoate (n-C18:0)  (cytosol)
   Genes: ERR2230068.contigs.RAST.CDS.3492
   MetaNetX MNXR94202

81. Lysophospholipase L1 (2-acylglycerophosphoglycerol, n-C18:1) (LPLIPAL1G181), EC 3.1.1.5
   1-Acyl-sn-glycero-3-phosphoglycerol (n-C18:1) + H2O → Glycerophosphoglycerol + H+ + octadecenoate (n-C18:1)  (cytosol)
   Genes: ERR2230068.contigs.RAST.CDS.3492
   MetaNetX MNXR69346

82. Lysophospholipase L2 (2-acylglycerophosphotidate, n-C12:0) (LPLIPAL2A120), EC 3.1.1.5
   2-dodecanoyl-sn-glycerol 3-phosphate + H2O → laurate + Glycerol 3-phosphate + 2 H+  (cytosol)
   Genes: ERR2230068.contigs.RAST.CDS.3492
   MetaNetX MNXR69347

83. glycerol-3-phosphate acyltransferase (C12:0) (G3PAT120), EC 2.3.1.15
   Dodecanoyl-ACP (n-C12:0ACP) + Glycerol 3-phosphate → 1-acyl-sn-glycerol 3-phosphate(2-) + acyl carrier protein  (cytosol)
   Genes: ERR2230068.contigs.RAST.CDS.1469 and ERR2230068.contigs.RAST.CDS.1050
   MetaNetX MNXR55513

84. 1-tetradecanoyl-sn-glycerol 3-phosphate O-acyltransferase (n-C12:0) (AGPAT120), EC 2.3.1.51
   1-acyl-sn-glycerol 3-phosphate(2-) + Dodecanoyl-ACP (n-C12:0ACP) → acyl carrier protein + 1,2-didodecanoyl-sn-glycerol 3-phosphate  (cytosol)
   Genes: ERR2230068.contigs.RAST.CDS.3032
   MetaNetX MNXR68311

85. CDP-diacylglycerol synthetase (n-C12:0) (DASYN120), EC 2.7.7.41
   CTP + H+ + 1,2-didodecanoyl-sn-glycerol 3-phosphate → CDP-1,2-didodecanoylglycerol + Diphosphate  (cytosol)
   Genes: ERR2230068.contigs.RAST.CDS.3303
   MetaNetX MNXR68647

86. Phosphatidylglycerol synthase (n-C12:0) (PGSA120), EC 2.7.8.5
   CDP-1,2-didodecanoylglycerol + Glycerol 3-phosphate → CMP + H+ + Phosphatidylglycerophosphate (didodecanoyl, n-C12:0)  (cytosol)
   Genes: ERR2230068.contigs.RAST.CDS.700
   MetaNetX MNXR69692

87. Lysophospholipase L1 (2-acylglycerophosphotidate, n-C12:0) (LPLIPAL1A120), EC 3.1.1.5
   1-acyl-sn-glycerol 3-phosphate(2-) + H2O → laurate + Glycerol 3-phosphate + H+  (cytosol)
   Genes: ERR2230068.contigs.RAST.CDS.3492
   MetaNetX MNXR3269

88. glycerol-3-phosphate acyltransferase (C14:0) (G3PAT140), EC 2.3.1.15
   Glycerol 3-phosphate + Myristoyl-ACP (n-C14:0ACP) → 1-tetradecanoyl-sn-glycerol 3-phosphate + acyl carrier protein  (cytosol)
   Genes: ERR2230068.contigs.RAST.CDS.1469 and ERR2230068.contigs.RAST.CDS.1050
   MetaNetX MNXR69065

89. 1-tetradecanoyl-sn-glycerol 3-phosphate O-acyltransferase (n-C14:0) (AGPAT140), EC 2.3.1.51
   1-tetradecanoyl-sn-glycerol 3-phosphate + Myristoyl-ACP (n-C14:0ACP) → acyl carrier protein + 1,2-ditetradecanoyl-sn-glycerol 3-phosphate  (cytosol)
   Genes: ERR2230068.contigs.RAST.CDS.3032
   MetaNetX MNXR81582

90. Lysophospholipase L1 (2-acylglycerophosphotidate, n-C14:0) (LPLIPAL1A140), EC 3.1.1.5
   1-tetradecanoyl-sn-glycerol 3-phosphate + H2O → Glycerol 3-phosphate + H+ + tetradecanoate (n-C14:0)  (cytosol)
   Genes: ERR2230068.contigs.RAST.CDS.3492
   MetaNetX MNXR3270

91. glycerol-3-phosphate acyltransferase (C14:1) (G3PAT141), EC 2.3.1.15
   Glycerol 3-phosphate + cis-tetradec-7-enoyl-[acyl-carrier protein] (n-C14:1) → 1-tetradec-7-enoyl-sn-glycerol 3-phosphate + acyl carrier protein  (cytosol)
   Genes: ERR2230068.contigs.RAST.CDS.1050 and ERR2230068.contigs.RAST.CDS.1469
   MetaNetX MNXR69066

92. 1-tetradec-7-enoyl-sn-glycerol 3-phosphate O-acyltransferase (n-C14:1) (AGPAT141), EC 2.3.1.51
   1-tetradec-7-enoyl-sn-glycerol 3-phosphate + cis-tetradec-7-enoyl-[acyl-carrier protein] (n-C14:1) → acyl carrier protein + 1,2-ditetradec-7-enoyl-sn-glycerol 3-phosphate  (cytosol)
   Genes: ERR2230068.contigs.RAST.CDS.3032
   MetaNetX MNXR68313

93. CDP-diacylglycerol synthetase (n-C14:1) (DASYN141), EC 2.7.7.41
   CTP + H+ + 1,2-ditetradec-7-enoyl-sn-glycerol 3-phosphate → CDP-1,2-ditetradec-7-enoylglycerol + Diphosphate  (cytosol)
   Genes: ERR2230068.contigs.RAST.CDS.3303
   MetaNetX MNXR68649

94. Phosphatidylglycerol synthase (n-C14:1) (PGSA141), EC 2.7.8.5
   CDP-1,2-ditetradec-7-enoylglycerol + Glycerol 3-phosphate → CMP + H+ + Phosphatidylglycerophosphate (ditetradec-7-enoyl, n-C14:1)  (cytosol)
   Genes: ERR2230068.contigs.RAST.CDS.700
   MetaNetX MNXR69694

95. Lysophospholipase L1 (2-acylglycerophosphotidate, n-C14:1) (LPLIPAL1A141), EC 3.1.1.5
   1-tetradec-7-enoyl-sn-glycerol 3-phosphate + H2O → Glycerol 3-phosphate + H+ + tetradecenoate (n-C14:1)  (cytosol)
   Genes: ERR2230068.contigs.RAST.CDS.3492
   MetaNetX MNXR69333

96. glycerol-3-phosphate acyltransferase (C16:0) (G3PAT160), EC 2.3.1.15
   Glycerol 3-phosphate + Palmitoyl-ACP (n-C16:0ACP) → 1-hexadecanoyl-sn-glycerol 3-phosphate + acyl carrier protein  (cytosol)
   Genes: ERR2230068.contigs.RAST.CDS.1050 and ERR2230068.contigs.RAST.CDS.1469
   MetaNetX MNXR69067

97. 1-hexadecanoyl-sn-glycerol 3-phosphate O-acyltransferase (n-C16:0) (AGPAT160), EC 2.3.1.51
   1-hexadecanoyl-sn-glycerol 3-phosphate + Palmitoyl-ACP (n-C16:0ACP) → acyl carrier protein + 1,2-dihexadecanoyl-sn-glycerol 3-phosphate  (cytosol)
   Genes: ERR2230068.contigs.RAST.CDS.3032
   MetaNetX MNXR81583

98. Lysophospholipase L1 (2-acylglycerophosphotidate, n-C16:0) (LPLIPAL1A160), EC 3.1.1.5
   1-hexadecanoyl-sn-glycerol 3-phosphate + H2O → Glycerol 3-phosphate + H+ + Hexadecanoate (n-C16:0)  (cytosol)
   Genes: ERR2230068.contigs.RAST.CDS.3492
   MetaNetX MNXR69334

99. glycerol-3-phosphate acyltransferase (C16:1) (G3PAT161), EC 2.3.1.15
   Glycerol 3-phosphate + cis-hexadec-9-enoyl-[acyl-carrier protein] (n-C16:1) → 1-hexadec-9-enoyl-sn-glycerol 3-phosphate + acyl carrier protein  (cytosol)
   Genes: ERR2230068.contigs.RAST.CDS.1050 and ERR2230068.contigs.RAST.CDS.1469
   MetaNetX MNXR82925

100. 1-hexadec-7-enoyl-sn-glycerol 3-phosphate O-acyltransferase (n-C16:1) (AGPAT161), EC 2.3.1.51
   1-hexadec-9-enoyl-sn-glycerol 3-phosphate + cis-hexadec-9-enoyl-[acyl-carrier protein] (n-C16:1) → acyl carrier protein + 1,2-dihexadec-9-enoyl-sn-glycerol 3-phosphate  (cytosol)
   Genes: ERR2230068.contigs.RAST.CDS.3032
   MetaNetX MNXR81585

101. CDP-diacylglycerol synthetase (n-C16:1) (DASYN161), EC 2.7.7.41
   CTP + H+ + 1,2-dihexadec-9-enoyl-sn-glycerol 3-phosphate → CDP-1,2-dihexadec-9-enoylglycerol + Diphosphate  (cytosol)
   Genes: ERR2230068.contigs.RAST.CDS.3303
   MetaNetX MNXR68652

102. Phosphatidylglycerol synthase (n-C16:1) (PGSA161), EC 2.7.8.5
   CDP-1,2-dihexadec-9-enoylglycerol + Glycerol 3-phosphate → CMP + H+ + Phosphatidylglycerophosphate (dihexadec-9-enoyl, n-C16:1)  (cytosol)
   Genes: ERR2230068.contigs.RAST.CDS.700
   MetaNetX MNXR69697

103. Lysophospholipase L1 (2-acylglycerophosphotidate, n-C16:1) (LPLIPAL1A161), EC 3.1.1.5
   1-hexadec-9-enoyl-sn-glycerol 3-phosphate + H2O → Glycerol 3-phosphate + H+ + Hexadecenoate (n-C16:1)  (cytosol)
   Genes: ERR2230068.contigs.RAST.CDS.3492
   MetaNetX MNXR80380

104. glycerol-3-phosphate acyltransferase (C18:0) (G3PAT180), EC 2.3.1.15
   Glycerol 3-phosphate + Octadecanoyl-ACP (n-C18:0ACP) → 1-octadecanoyl-sn-glycerol 3-phosphate + acyl carrier protein  (cytosol)
   Genes: ERR2230068.contigs.RAST.CDS.1469 and ERR2230068.contigs.RAST.CDS.1050
   MetaNetX MNXR82926

105. 1-octadecanoyl-sn-glycerol 3-phosphate O-acyltransferase (n-C18:0) (AGPAT180), EC 2.3.1.51
   1-octadecanoyl-sn-glycerol 3-phosphate + Octadecanoyl-ACP (n-C18:0ACP) → acyl carrier protein + 1,2-dioctadecanoyl-sn-glycerol 3-phosphate  (cytosol)
   Genes: ERR2230068.contigs.RAST.CDS.3032
   MetaNetX MNXR81586

106. Lysophospholipase L1 (2-acylglycerophosphotidate, n-C18:0) (LPLIPAL1A180), EC 3.1.1.5
   1-octadecanoyl-sn-glycerol 3-phosphate + H2O → Glycerol 3-phosphate + H+ + octadecanoate (n-C18:0)  (cytosol)
   Genes: ERR2230068.contigs.RAST.CDS.3492
   MetaNetX MNXR69336

107. glycerol-3-phosphate acyltransferase (C18:1) (G3PAT181), EC 2.3.1.15
   Glycerol 3-phosphate + cis-octadec-11-enoyl-[acyl-carrier protein] (n-C18:1) → 1-octadec-11-enoyl-sn-glycerol 3-phosphate + acyl carrier protein  (cytosol)
   Genes: ERR2230068.contigs.RAST.CDS.1050 and ERR2230068.contigs.RAST.CDS.1469
   MetaNetX MNXR82928

108. 1-octadec-7-enoyl-sn-glycerol 3-phosphate O-acyltransferase (n-C18:1) (AGPAT181), EC 2.3.1.51
   1-octadec-11-enoyl-sn-glycerol 3-phosphate + cis-octadec-11-enoyl-[acyl-carrier protein] (n-C18:1) → acyl carrier protein + 1,2-dioctadec-11-enoyl-sn-glycerol 3-phosphate  (cytosol)
   Genes: ERR2230068.contigs.RAST.CDS.3032
   MetaNetX MNXR81588

109. CDP-diacylglycerol synthetase (n-C18:1) (DASYN181), EC 2.7.7.41
   CTP + H+ + 1,2-dioctadec-11-enoyl-sn-glycerol 3-phosphate → CDP-1,2-dioctadec-11-enoylglycerol + Diphosphate  (cytosol)
   Genes: ERR2230068.contigs.RAST.CDS.3303
   MetaNetX MNXR68654

110. Phosphatidylglycerol synthase (n-C18:1) (PGSA181), EC 2.7.8.5
   CDP-1,2-dioctadec-11-enoylglycerol + Glycerol 3-phosphate → CMP + H+ + Phosphatidylglycerophosphate (dioctadec-11-enoyl, n-C18:1)  (cytosol)
   Genes: ERR2230068.contigs.RAST.CDS.700
   MetaNetX MNXR69699

111. Lysophospholipase L1 (2-acylglycerophosphotidate, n-C18:1) (LPLIPAL1A181), EC 3.1.1.5
   1-octadec-11-enoyl-sn-glycerol 3-phosphate + H2O → Glycerol 3-phosphate + H+ + octadecenoate (n-C18:1)  (cytosol)
   Genes: ERR2230068.contigs.RAST.CDS.3492
   MetaNetX MNXR69337

112. glycerol-3-phosphate cytidylyltransferase (G3PCT), EC 2.7.7.39
   CTP + Glycerol 3-phosphate + H+ → CDPglycerol + Diphosphate  (cytosol)
   MetaNetX MNXR99874

113. glycerol-3-phosphate dehydrogenase (NADP) (G3PD2), EC 1.1.1.94
   Glycerol 3-phosphate + NADP+ → Dihydroxyacetone phosphate + H+ + NADPH  (cytosol)
   Genes: ERR2230068.contigs.RAST.CDS.1470
   Rhea 11099; KEGG R00844; MetaNetX MNXR99877

114. Lysophospholipase L2 (2-acylglycerophosphotidate, n-C14:0) (LPLIPAL2A140), EC 3.1.1.5
   2-tetradecanoyl-sn-glycerol 3-phosphate + H2O → Glycerol 3-phosphate + 2 H+ + tetradecanoate (n-C14:0)  (cytosol)
   Genes: ERR2230068.contigs.RAST.CDS.3492
   MetaNetX MNXR69348

115. Lysophospholipase L2 (2-acylglycerophosphotidate, n-C14:1) (LPLIPAL2A141), EC 3.1.1.5
   2-tetradec-7-enoyl-sn-glycerol 3-phosphate + H2O → Glycerol 3-phosphate + 2 H+ + tetradecenoate (n-C14:1)  (cytosol)
   Genes: ERR2230068.contigs.RAST.CDS.3492
   MetaNetX MNXR69349

116. Lysophospholipase L2 (2-acylglycerophosphotidate, n-C16:0) (LPLIPAL2A160), EC 3.1.1.5
   2-hexadecanoyl-sn-glycerol 3-phosphate + H2O → Glycerol 3-phosphate + 2 H+ + Hexadecanoate (n-C16:0)  (cytosol)
   Genes: ERR2230068.contigs.RAST.CDS.3492
   MetaNetX MNXR83224

117. Lysophospholipase L2 (2-acylglycerophosphotidate, n-C16:1) (LPLIPAL2A161), EC 3.1.1.5
   2-hexadec-9-enoyl-sn-glycerol 3-phosphate + H2O → Glycerol 3-phosphate + 2 H+ + Hexadecenoate (n-C16:1)  (cytosol)
   Genes: ERR2230068.contigs.RAST.CDS.3492
   MetaNetX MNXR80385

118. Lysophospholipase L2 (2-acylglycerophosphotidate, n-C18:0) (LPLIPAL2A180), EC 3.1.1.5
   2-octadecanoyl-sn-glycerol 3-phosphate + H2O → Glycerol 3-phosphate + 2 H+ + octadecanoate (n-C18:0)  (cytosol)
   Genes: ERR2230068.contigs.RAST.CDS.3492
   MetaNetX MNXR83225

119. Lysophospholipase L2 (2-acylglycerophosphotidate, n-C18:1) (LPLIPAL2A181), EC 3.1.1.5
   2-octadec-11-enoyl-sn-glycerol 3-phosphate + H2O → Glycerol 3-phosphate + 2 H+ + octadecenoate (n-C18:1)  (cytosol)
   Genes: ERR2230068.contigs.RAST.CDS.3492
   MetaNetX MNXR69352

120. Lysophospholipase L2 (2-acylglycerophosphoethanolamine, n-C12:0) (LPLIPAL2E120), EC 3.1.1.5
   2-Acyl-sn-glycero-3-phosphoethanolamine (n-C12:0) + H2O → laurate + sn-Glycero-3-phosphoethanolamine + H+  (cytosol)
   Genes: ERR2230068.contigs.RAST.CDS.3492
   MetaNetX MNXR94217

121. Lysophospholipase L2 (2-acylglycerophosphoethanolamine, n-C14:0) (LPLIPAL2E140), EC 3.1.1.5
   2-Acyl-sn-glycero-3-phosphoethanolamine (n-C14:0) + H2O → sn-Glycero-3-phosphoethanolamine + H+ + tetradecanoate (n-C14:0)  (cytosol)
   Genes: ERR2230068.contigs.RAST.CDS.3492
   MetaNetX MNXR3312

122. Lysophospholipase L2 (2-acylglycerophosphoethanolamine, n-C14:1) (LPLIPAL2E141), EC 3.1.1.5
   2-Acyl-sn-glycero-3-phosphoethanolamine (n-C14:1) + H2O → sn-Glycero-3-phosphoethanolamine + H+ + tetradecenoate (n-C14:1)  (cytosol)
   Genes: ERR2230068.contigs.RAST.CDS.3492
   MetaNetX MNXR94218

123. Lysophospholipase L2 (2-acylglycerophosphoethanolamine, n-C16:0) (LPLIPAL2E160), EC 3.1.1.5
   2-Acyl-sn-glycero-3-phosphoethanolamine (n-C16:0) + H2O → sn-Glycero-3-phosphoethanolamine + H+ + Hexadecanoate (n-C16:0)  (cytosol)
   Genes: ERR2230068.contigs.RAST.CDS.3492
   MetaNetX MNXR69370

124. Lysophospholipase L2 (2-acylglycerophosphoethanolamine, n-C16:1) (LPLIPAL2E161), EC 3.1.1.5
   2-Acyl-sn-glycero-3-phosphoethanolamine (n-C16:1) + H2O → sn-Glycero-3-phosphoethanolamine + H+ + Hexadecenoate (n-C16:1)  (cytosol)
   Genes: ERR2230068.contigs.RAST.CDS.3492
   MetaNetX MNXR94219

125. Lysophospholipase L2 (2-acylglycerophosphoethanolamine, n-C18:0) (LPLIPAL2E180), EC 3.1.1.5
   2-Acyl-sn-glycero-3-phosphoethanolamine (n-C18:0) + H2O → sn-Glycero-3-phosphoethanolamine + H+ + octadecanoate (n-C18:0)  (cytosol)
   Genes: ERR2230068.contigs.RAST.CDS.3492
   MetaNetX MNXR69371

126. Lysophospholipase L2 (2-acylglycerophosphoethanolamine, n-C18:1) (LPLIPAL2E181), EC 3.1.1.5
   2-Acyl-sn-glycero-3-phosphoethanolamine (n-C18:1) + H2O → sn-Glycero-3-phosphoethanolamine + H+ + octadecenoate (n-C18:1)  (cytosol)
   Genes: ERR2230068.contigs.RAST.CDS.3492
   MetaNetX MNXR94220

127. Lysophospholipase L2 (2-acylglycerophosphoglycerol, n-C12:0) (LPLIPAL2G120), EC 3.1.1.5
   2-Acyl-sn-glycero-3-phosphoglycerol (n-C12:0) + H2O → laurate + Glycerophosphoglycerol + H+  (cytosol)
   Genes: ERR2230068.contigs.RAST.CDS.3492
   MetaNetX MNXR94221

128. Lysophospholipase L2 (2-acylglycerophosphoglycerol, n-C14:0) (LPLIPAL2G140), EC 3.1.1.5
   2-Acyl-sn-glycero-3-phosphoglycerol (n-C14:0) + H2O → Glycerophosphoglycerol + H+ + tetradecanoate (n-C14:0)  (cytosol)
   Genes: ERR2230068.contigs.RAST.CDS.3492
   MetaNetX MNXR94222

129. Lysophospholipase L2 (2-acylglycerophosphoglycerol, n-C14:1) (LPLIPAL2G141), EC 3.1.1.5
   2-Acyl-sn-glycero-3-phosphoglycerol (n-C14:1) + H2O → Glycerophosphoglycerol + H+ + tetradecenoate (n-C14:1)  (cytosol)
   Genes: ERR2230068.contigs.RAST.CDS.3492
   MetaNetX MNXR94223

130. Lysophospholipase L2 (2-acylglycerophosphoglycerol, n-C16:0) (LPLIPAL2G160), EC 3.1.1.5
   2-Acyl-sn-glycero-3-phosphoglycerol (n-C16:0) + H2O → Glycerophosphoglycerol + H+ + Hexadecanoate (n-C16:0)  (cytosol)
   Genes: ERR2230068.contigs.RAST.CDS.3492
   MetaNetX MNXR94224

131. Lysophospholipase L2 (2-acylglycerophosphoglycerol, n-C16:1) (LPLIPAL2G161), EC 3.1.1.5
   2-Acyl-sn-glycero-3-phosphoglycerol (n-C16:1) + H2O → Glycerophosphoglycerol + H+ + Hexadecenoate (n-C16:1)  (cytosol)
   Genes: ERR2230068.contigs.RAST.CDS.3492
   MetaNetX MNXR94225

132. Lysophospholipase L2 (2-acylglycerophosphoglycerol, n-C18:0) (LPLIPAL2G180), EC 3.1.1.5
   2-Acyl-sn-glycero-3-phosphoglycerol (n-C18:0) + H2O → Glycerophosphoglycerol + H+ + octadecanoate (n-C18:0)  (cytosol)
   Genes: ERR2230068.contigs.RAST.CDS.3492
   MetaNetX MNXR94226

133. Lysophospholipase L2 (2-acylglycerophosphoglycerol, n-C18:1) (LPLIPAL2G181), EC 3.1.1.5
   2-Acyl-sn-glycero-3-phosphoglycerol (n-C18:1) + H2O → Glycerophosphoglycerol + H+ + octadecenoate (n-C18:1)  (cytosol)
   Genes: ERR2230068.contigs.RAST.CDS.3492
   MetaNetX MNXR94227